2-Oxocarboxylic acid metabolism - Desulfosarcina variabilis
KEGG pathway dvr01210
Organism: Desulfosarcina variabilis (Prokaryotes > Bacteria > Thermodesulfobacteriota > Desulfosarcina)
Derived from the reference map by orthology, which does not show that the pathway is active here.
Only part of this genome's gene assignments is listed here.
Class: Pathway map

2-Oxocarboxylic acids, also called 2-oxo acids and alpha-keto acids, are the most elementary set of metabolites that includes pyruvate (2-oxopropanoate), 2-oxobutanoate, oxaloacetate (2-oxosuccinate) and 2-oxoglutarate. This diagram illustrates the architecture of chain extension and modification reaction modules for 2-oxocarboxylic acids. The chain extension module RM001 is a tricarboxylic pathway where acetyl-CoA derived carbon is used to extend the chain length by one. The chain modification modules RM002 (including RM032) and RM033, together with a reductive amination step (RC00006 or RC00036), generate basic and branched-chain amino acids, respectively. The modification module RM030 is used in the biosynthesis of glucosinolates, a class of plant secondary metabolites, for conversion to oxime followed by addition of thio-glucose moiety. Furthermore, the chain extension from 2-oxoadipate to 2-oxosuberate is followed by coenzyme B biosynthesis in methonogenic archaea.

## Citrate cycle, first carbon oxidation, oxaloacetate => 2-oxoglutarate (module M00010, complete in this genome)
1) Oxaloacetate + Acetyl-CoA => Citrate. Reaction R00351.
2) Citrate => Isocitrate. Reaction R01325 then R01900 or R01324.
3) Isocitrate => 2-Oxoglutarate. Isocitrate + NADP+ <=> Oxalosuccinate + NADPH + H+ (R01899, EC 1.1.1.42). Catalysed by isocitrate dehydrogenase: Dvar_15210, Dvar_58720. Then: Oxalosuccinate <=> 2-Oxoglutarate + CO2 (R00268, EC 1.1.1.42). Catalysed by isocitrate dehydrogenase: Dvar_15210, Dvar_58720. Alternatively: Isocitrate + NADP+ <=> 2-Oxoglutarate + CO2 + NADPH + H+ (R00267, EC 1.1.1.42). Catalysed by isocitrate dehydrogenase: Dvar_15210, Dvar_58720.

## Further reactions
- Pyruvate => (S)-2-Acetolactate. (S)-2-Acetolactate + CO2 <=> 2 Pyruvate (R00226, EC 2.2.1.6). Catalysed by acetolactate synthase I/II/III large subunit: Dvar_55900; acetolactate synthase I/III small subunit: Dvar_38550.
- 2-Oxobutanoate => (S)-2-Aceto-2-hydroxybutanoate. Pyruvate + 2-Oxobutanoate <=> (S)-2-Aceto-2-hydroxybutanoate + CO2 (R08648, EC 2.2.1.6). Catalysed by acetolactate synthase I/II/III large subunit: Dvar_55900; acetolactate synthase I/III small subunit: Dvar_38550.
- L-Aspartate => 4-Phospho-L-aspartate. ATP + L-Aspartate <=> ADP + 4-Phospho-L-aspartate (R00480, EC 2.7.2.4). Catalysed by aspartate kinase: Dvar_32840.
- 4-Phospho-L-aspartate => L-Aspartate 4-semialdehyde. L-Aspartate 4-semialdehyde + Orthophosphate + NADP+ <=> 4-Phospho-L-aspartate + NADPH + H+ (R02291, EC 1.2.1.11). Catalysed by aspartate-semialdehyde dehydrogenase: Dvar_23870.
- Links 2-Oxoglutarate + L-Phenylalanine and L-Glutamate + Phenylpyruvate. L-Phenylalanine + 2-Oxoglutarate <=> Phenylpyruvate + L-Glutamate (R00694, EC 2.6.1.1). Catalysed by aspartate aminotransferase: Dvar_82140.
- Links 2-Oxoglutarate + L-Tyrosine and L-Glutamate + 3-(4-Hydroxyphenyl)pyruvate. L-Tyrosine + 2-Oxoglutarate <=> 3-(4-Hydroxyphenyl)pyruvate + L-Glutamate (R00734, EC 2.6.1.1). Catalysed by aspartate aminotransferase: Dvar_82140.
- 2-Oxoglutarate => Succinyl-CoA. 2-Oxoglutarate + CoA + NAD+ <=> Succinyl-CoA + CO2 + NADH + H+ (R08549, EC 1.2.1.105). Catalysed by dihydrolipoyl dehydrogenase: Dvar_74620.
- 2-Oxoadipate => Glutaryl-CoA. 2-Oxoadipate + CoA + NAD+ <=> Glutaryl-CoA + CO2 + NADH + H+ (R01933, EC 1.2.1.-). Catalysed by dihydrolipoyl dehydrogenase: Dvar_74620.
- Pyruvate => Acetyl-CoA. Pyruvate + CoA + NAD+ <=> Acetyl-CoA + CO2 + NADH + H+ (R00209, EC 1.2.1.104). Catalysed by dihydrolipoyl dehydrogenase: Dvar_74620.
- 3-Methyl-2-oxobutanoic acid => 2-Methylpropanoyl-CoA. 3-Methyl-2-oxobutanoic acid + CoA + NAD+ <=> 2-Methylpropanoyl-CoA + CO2 + NADH + H+ (R01210, EC 1.2.1.25). Catalysed by dihydrolipoyl dehydrogenase: Dvar_74620.
- (S)-3-Methyl-2-oxopentanoic acid => (S)-2-Methylbutanoyl-CoA. (S)-3-Methyl-2-oxopentanoic acid + CoA + NAD+ <=> (S)-2-Methylbutanoyl-CoA + CO2 + NADH + H+ (R03171, EC 1.2.1.25). Catalysed by dihydrolipoyl dehydrogenase: Dvar_74620.
- Oxaloacetate <=> L-Aspartate. L-Aspartate + 2-Oxoglutarate <=> Oxaloacetate + L-Glutamate (R00355, EC 2.6.1.1). Catalysed by aspartate aminotransferase: Dvar_82140.
- 4-Methyl-2-oxopentanoate => 3-Methylbutanoyl-CoA. 4-Methyl-2-oxopentanoate + CoA + NAD+ <=> 3-Methylbutanoyl-CoA + CO2 + NADH + H+ (R01651, EC 1.2.1.25). Catalysed by dihydrolipoyl dehydrogenase: Dvar_74620.

## Modules complete in this genome
- Valine/isoleucine biosynthesis, pyruvate => valine / 2-oxobutanoate => isoleucine (M00019)
- Citrate cycle, first carbon oxidation, oxaloacetate => 2-oxoglutarate (M00010)
- Citrate cycle, second carbon oxidation, 2-oxoglutarate => oxaloacetate (M00011)
